Histidine metabolism in Streptococcus suis D12
Subsystem of Path2Models BMID000000142196, a genome-scale metabolic model of Streptococcus suis D12. It holds 1 reaction and 1 gene.
The model assigns no subsystems; reactions are grouped by the KEGG pathway of their KEGG reaction, so a group may be only a fragment of its pathway. Arrows are two-way because the pipeline did not curate directions.

- 3-(imidazol-4-yl)-2-oxopropyl phosphate(2-) + L-glutamate ⇌ L-histidinol phosphate(1-) + 2-oxoglutarate in the intracellular. 5-Amino-2-oxopentanoate:2-oxoglutarate aminotransferase (EC 2.6.1.9), encoded by SSUD12_0967.